AGORA2 Lactococcus garvieae IPLA 31405: O-glycan degradation
Organism: Lactococcus garvieae IPLA 31405
5 reactions and 4 genes.
Reactions are grouped by the subsystem they have in other AGORA2 strains.

1. GD1b synthase (GD1BS)
   CMP-N-acetyl-beta-neuraminate(2-) + ganglioside GM1 <=> CMP + GD1b + H+  (cytoplasm)
   Genes: Y7C_RS08690

2. GD2 synthase (GD2S)
   N-Acetyl-D-galactosaminyl-1,4-beta-N-acetylneuraminyl-2,3-alpha-D- galactosyl-1,4-beta-D-glucosylceramide + CMP-N-acetyl-beta-neuraminate(2-) <=> CMP + GD2 + H+  (cytoplasm)
   Genes: Y7C_RS08690

3. GQ1 synthase (GQ1S)
   CMP-N-acetyl-beta-neuraminate(2-) + GT1a <=> CMP + GQ1 + H+  (cytoplasm)
   Genes: Y7C_RS08690

4. GT1b synthase (GT1BS)
   CMP-N-acetyl-beta-neuraminate(2-) + N-acetylneuraminosyl-D-galactosyl-N-acetyl-D-galactosaminyl-(N-acetylneuraminosyl)-D-galactosyl-D-glucosylceramide dianion <=> CMP + GT1b + H+  (cytoplasm)
   Genes: Y7C_RS08690

5. Sialidase, Cytosol (Neu2) (NEU23)
   GT1b + H2O => N-acetylneuraminate + GD1b  (cytoplasm)
   Genes: Y7C_RS07585 or Y7C_RS03660 or Y7C_RS06750
   MetaNetX MNXR85310

Genes: Y7C_RS08690, Y7C_RS07585, Y7C_RS03660, Y7C_RS06750